One subsystem of GCF_000154205.1_ASM15420v1_genomic (zimmmermann-kogadeeva-group/GEMsembler), a genome-scale metabolic model of an organism or community that the file does not name: 7 reactions and 4 genes.

reaction | equation | compartment | EC | gene rule | PMID
L-Cysteine hydrogen-sulfide-lyase (deaminating; pyruvate-forming) | H2O + L-Cysteine -> Pyruvate + H+ + NH3 + H2S | cytosol | 4.4.1.13, 4.4.1.6, 4.4.1.8 | NZ_DS362220.1_144831_143671 or NZ_DS362236.1_40060_38915 or NZ_DS362240.1_216268_217530 or NZ_DS362242.1_22176_23390 | -
L-Cystine L-Cysteine-lyase (deaminating) | H2O + L-Cystine <-> Pyruvate + NH3 + Thiocysteine | cytosol | 4.4.1.13, 4.4.1.6, 4.4.1.8 | NZ_DS362220.1_144831_143671 or NZ_DS362236.1_40060_38915 or NZ_DS362240.1_216268_217530 or NZ_DS362242.1_22176_23390 | -
Cystathionine L-homocysteine-lyase (deaminating) | H2O + Cystathionine -> Pyruvate + NH3 + Homocysteine | cytosol | 4.4.1.13, 4.4.1.6, 4.4.1.8 | NZ_DS362220.1_144831_143671 or NZ_DS362236.1_40060_38915 or NZ_DS362240.1_216268_217530 or NZ_DS362242.1_22176_23390 | -
Selenocystathionine L-homocysteine-lyase (deaminating) | H2O + Selenocystathionine -> Pyruvate + NH3 + Selenohomocysteine | cytosol | 4.4.1.13, 4.4.1.6, 4.4.1.8 | NZ_DS362220.1_144831_143671 or NZ_DS362236.1_40060_38915 or NZ_DS362240.1_216268_217530 or NZ_DS362242.1_22176_23390 | -
S-Alkyl-L-cysteine alkylthiol-lyase (deaminating) | H+ + H2O + S-Alkyl-L-cysteine -> Pyruvate + NH3 + Alkyl thiol | cytosol | 4.4.1.13, 4.4.1.6, 4.4.1.8 | NZ_DS362220.1_144831_143671 or NZ_DS362236.1_40060_38915 or NZ_DS362240.1_216268_217530 or NZ_DS362242.1_22176_23390 | -
RS-CH2-CH(NH3+)COO- thiol-lyase (deaminating) | H+ + H2O + S-Aryl-L-cysteine -> Pyruvate + NH3 + RSH | cytosol | 4.4.1.13, 4.4.1.6, 4.4.1.8 | NZ_DS362220.1_144831_143671 or NZ_DS362236.1_40060_38915 or NZ_DS362240.1_216268_217530 or NZ_DS362242.1_22176_23390 | -
L-cystathionine L-homocysteine-lyase (deaminating; pyruvate-forming) | H2O + (2R)-2-azaniumyl-4-{[(2R)-2-azaniumyl-2-carboxylatoethyl]sulfanyl}butanoate -> Pyruvate + NH3 + Homocysteine | cytosol | 4.4.1.13, 4.4.1.6, 4.4.1.8 | NZ_DS362220.1_144831_143671 or NZ_DS362236.1_40060_38915 or NZ_DS362240.1_216268_217530 or NZ_DS362242.1_22176_23390 | -

Subsystem: glucosinolate biosynthesis from tyrosine